# Nucleotide metabolism - Mycoplasmopsis gallopavonis
KEGG pathway mgal01232
Organism: Mycoplasmopsis gallopavonis (Prokaryotes > Bacteria > Mycoplasmatota > Mycoplasmopsis)
The steps and any description are KEGG's general ones. This genome's genes are matched to them by orthology.
Class: Pathway map

## Reactions
- dTMP => dTDP. ATP + dTMP <=> ADP + dTDP (R02094, EC 2.7.4.9). Catalysed by dTMP kinase: MCYN0832 (NCTC10186_00419).
- Inosine <=> Hypoxanthine. Inosine + Orthophosphate <=> Hypoxanthine + alpha-D-Ribose 1-phosphate (R01863, EC 2.4.2.1). Catalysed by purine-nucleoside phosphorylase: MCYN0344 (NCTC10186_00782).
- AMP <=> ADP. ATP + AMP <=> 2 ADP (R00127, EC 2.7.4.3). Catalysed by adenylate kinase: MCYN0050 (NCTC10186_00743).
- GMP <=> GDP. ATP + GMP <=> ADP + GDP (R00332, EC 2.7.4.8). Catalysed by guanylate kinase: MCYN0206 (NCTC10186_00689).
- UMP <=> UDP. ATP + UMP <=> ADP + UDP (R00158, EC 2.7.4.22). Catalysed by uridylate kinase: pyrH (NCTC10186_00081).
- Guanosine <=> Guanine. Guanosine + Orthophosphate <=> Guanine + alpha-D-Ribose 1-phosphate (R02147, EC 2.4.2.1). Catalysed by purine-nucleoside phosphorylase: MCYN0344.
- Adenine <=> AMP. AMP + Diphosphate <=> Adenine + 5-Phospho-alpha-D-ribose 1-diphosphate (R00190, EC 2.4.2.7). Catalysed by adenine phosphoribosyltransferase: MCYN0731 (NCTC10186_00290).
- Hypoxanthine => IMP. IMP + Diphosphate <=> Hypoxanthine + 5-Phospho-alpha-D-ribose 1-diphosphate (R01132, EC 2.4.2.8). Catalysed by hypoxanthine phosphoribosyltransferase: hpt (NCTC10186_00507).
- Deoxyguanosine <=> Guanine. Deoxyguanosine + Orthophosphate <=> Guanine + 2-Deoxy-D-ribose 1-phosphate (R01969, EC 2.4.2.1). Catalysed by purine-nucleoside phosphorylase: MCYN0344.
- Guanine => GMP. GMP + Diphosphate <=> Guanine + 5-Phospho-alpha-D-ribose 1-diphosphate (R01229, EC 2.4.2.8). Catalysed by hypoxanthine phosphoribosyltransferase: hpt.
- dGMP <=> dGDP. ATP + dGMP <=> ADP + dGDP (R02090, EC 2.7.4.8). Catalysed by guanylate kinase: MCYN0206.
- Uracil => UMP. UMP + Diphosphate <=> Uracil + 5-Phospho-alpha-D-ribose 1-diphosphate (R00966, EC 2.4.2.9). Catalysed by uracil phosphoribosyltransferase: MCYN0673 (NCTC10186_00291).
- Uridine <=> Uracil. Uridine + Orthophosphate <=> Uracil + alpha-D-Ribose 1-phosphate (R01876, EC 2.4.2.2). Catalysed by pyrimidine-nucleoside phosphorylase: pdp (NCTC10186_00781).
- CMP <=> CDP. ATP + CMP <=> ADP + CDP (R00512, EC 2.7.4.25). Catalysed by CMP/dCMP kinase: cmk (NCTC10186_00172).
- Cytidine => Uridine. Cytidine + H2O <=> Uridine + Ammonia (R01878, EC 3.5.4.5). Catalysed by cytidine deaminase: MCYN0572 (NCTC10186_00547).
- Cytidine <=> Cytosine. Cytidine + Orthophosphate <=> Cytosine + alpha-D-Ribose 1-phosphate (R02296, EC 2.4.2.2). Catalysed by pyrimidine-nucleoside phosphorylase: pdp.
- dUMP => dUDP. ATP + dUMP <=> ADP + dUDP (R02098, EC 2.7.4.9). Catalysed by dTMP kinase: MCYN0832.
- Deoxyuridine => dUMP. ATP + Deoxyuridine <=> ADP + dUMP (R02099, EC 2.7.1.21). Catalysed by thymidine kinase: tdk (NCTC10186_00667).
- dCMP <=> dCDP. ATP + dCMP <=> ADP + dCDP (R01665, EC 2.7.4.25). Catalysed by CMP/dCMP kinase: cmk.
- Deoxycytidine => Deoxyuridine. Deoxycytidine + H2O <=> Deoxyuridine + Ammonia (R02485, EC 3.5.4.5). Catalysed by cytidine deaminase: MCYN0572.
- Thymidine => dTMP. ATP + Thymidine <=> ADP + dTMP (R01567, EC 2.7.1.21). Catalysed by thymidine kinase: tdk.
- Thymidine <=> Thymine. Thymidine + Orthophosphate <=> Thymine + 2-Deoxy-D-ribose 1-phosphate (R01570, EC 2.4.2.2). Catalysed by pyrimidine-nucleoside phosphorylase: pdp.
- Adenosine <=> Adenine. Adenosine + Orthophosphate <=> Adenine + alpha-D-Ribose 1-phosphate (R01561, EC 2.4.2.1). Catalysed by purine-nucleoside phosphorylase: MCYN0344.
- Xanthine => Xanthosine 5'-phosphate. Xanthosine 5'-phosphate + Diphosphate <=> Xanthine + 5-Phospho-alpha-D-ribose 1-diphosphate (R02142, EC 2.4.2.8). Catalysed by hypoxanthine phosphoribosyltransferase: hpt.
- Xanthosine <=> Xanthine. Xanthosine + Orthophosphate <=> Xanthine + alpha-D-Ribose 1-phosphate (R02297, EC 2.4.2.1). Catalysed by purine-nucleoside phosphorylase: MCYN0344.
- Deoxyinosine <=> Hypoxanthine. Deoxyinosine + Orthophosphate <=> Hypoxanthine + 2-Deoxy-D-ribose 1-phosphate (R02748, EC 2.4.2.1). Catalysed by purine-nucleoside phosphorylase: MCYN0344.
- dAMP <=> dADP. ATP + dAMP <=> ADP + dADP (R01547, EC 2.7.4.3). Catalysed by adenylate kinase: MCYN0050.
- Deoxyadenosine <=> Adenine. Deoxyadenosine + Orthophosphate <=> Adenine + 2-Deoxy-D-ribose 1-phosphate (R02557, EC 2.4.2.1). Catalysed by purine-nucleoside phosphorylase: MCYN0344.
